Metabolic pathways - Pomacea canaliculata (golden apple snail) (part 10 of 11)
KEGG pathway pcan01100
Organism: Pomacea canaliculata (golden apple snail) (Eukaryotes > Animals > other Protostomes > Mollusks)
The steps and any description are KEGG's general ones. This genome's genes are matched to them by orthology.

## Further reactions
  Glutathione disulfide <=> Glutathione. Hydrogen peroxide + 2 Glutathione <=> Glutathione disulfide + 2 H2O (R00274, EC 1.11.1.9). Catalysed by glutathione peroxidase: 112553452, 112561172, 112562084, 112573121.
  Glutathione disulfide <=> Glutathione. Insulin + 2 Glutathione <=> Reduced insulin + Glutathione disulfide (R02824, EC 1.8.4.2). Catalysed by protein-disulfide reductase (glutathione): 112574039.
  Glutathione disulfide <=> Glutathione. Lipid hydroperoxide + 2 Glutathione <=> Lipid + Glutathione disulfide + 2 H2O (R03167, EC 1.11.1.12). Catalysed by phospholipid-hydroperoxide glutathione peroxidase: 112554193, 112573590.
  Glutathione disulfide <=> Glutathione. Protein dithiol + Glutathione disulfide <=> Protein disulfide + 2 Glutathione (R03915, EC 1.8.4.2). Catalysed by protein-disulfide reductase (glutathione): 112574039.
  Glutathione disulfide <=> Glutathione. 2 Glutathione + ROOH <=> Glutathione disulfide + H2O + ROH (R12578, EC 1.11.1.27). Catalysed by peroxiredoxin 6: 112576081.
  Lc4Cer <=> IV2Fuc-Lc4Cer. GDP-L-fucose + Lc4Cer <=> GDP + IV2Fuc-Lc4Cer (R06156, EC 2.4.1.69). Catalysed by galactoside 2-L-fucosyltransferase 1/2: 112553292, 112553375, 112554855, 112556519, 112556940, 112558077, 112558225, 112560251, 112561425, 112561426, 112561558, 112561583, 112561915, 112561979, 112562553, 112562695, 112562762, 112563041, 112563042, 112563043, 112563185, 112563308, 112565210, 112565435, 112577325.
  (Gal)3 (Glc)1 (GlcNAc)1 (Cer)1 <=> Type IB glycolipid. GDP-L-fucose + G00038 <=> GDP + Type IB glycolipid (R06170, EC 2.4.1.69). Catalysed by galactoside 2-L-fucosyltransferase 1/2: 112553292, 112553375, 112554855, 112556519, 112556940, 112558077, 112558225, 112560251, 112561425, 112561426, 112561558, 112561583, 112561915, 112561979, 112562553, 112562695, 112562762, 112563041, 112563042, 112563043, 112563185, 112563308, 112565210, 112565435, 112577325.
  nLc5Cer <=> nLc6Cer. UDP-D-galactose + nLc5Cer <=> UDP + nLc6Cer (R06033, EC 2.4.1.-). Catalysed by beta-1,4-galactosyltransferase 3: 112563538.
  nLc6Cer <=> (Gal)3 (Glc)1 (GlcNAc)3 (Cer)1. UDP-N-acetyl-D-glucosamine + nLc6Cer <=> UDP + G00077 (R06189, EC 2.4.1.150). Catalysed by N-acetyllactosaminide beta-1,6-N-acetylglucosaminyltransferase: 112554326, 112565138.
  IV3Gala-nLc4-Cer <=> Type II B antigen. GDP-L-fucose + IV3Gala-nLc4-Cer <=> GDP + Type II B antigen (R06027, EC 2.4.1.-). Catalysed by galactoside 2-L-fucosyltransferase 1/2: 112553292, 112553375, 112554855, 112556519, 112556940, 112558077, 112558225, 112560251, 112561425, 112561426, 112561558, 112561583, 112561915, 112561979, 112562553, 112562695, 112562762, 112563041, 112563042, 112563043, 112563185, 112563308, 112565210, 112565435, 112577325.
  Paragloboside <=> IV2Fuc-nLc4Cer. GDP-L-fucose + Paragloboside <=> GDP + IV2Fuc-nLc4Cer (R06024, EC 2.4.1.69). Catalysed by galactoside 2-L-fucosyltransferase 1/2: 112553292, 112553375, 112554855, 112556519, 112556940, 112558077, 112558225, 112560251, 112561425, 112561426, 112561558, 112561583, 112561915, 112561979, 112562553, 112562695, 112562762, 112563041, 112563042, 112563043, 112563185, 112563308, 112565210, 112565435, 112577325.
  L-Fucose <=> L-Fucono-1,5-lactone. L-Fucose + NAD+ <=> L-Fucono-1,5-lactone + NADH + H+ (R08926, EC 1.1.1.122). Catalysed by D-threo-aldose 1-dehydrogenase: 112559491.
  Dolichyl diphosphate <=> Dolichyl phosphate. Dolichyl diphosphate + H2O <=> Dolichyl phosphate + Orthophosphate (R01004, EC 3.6.1.43). Catalysed by dolichyldiphosphatase: 112575208.
  Peptide <=> L-Proline. Peptide + H2O <=> L-Proline + Peptide (R00135, EC 3.4.11.5). Catalysed by proline iminopeptidase: 112563950; cytosol aminopeptidase: 112564625.
  Pyridoxal <=> Pyridoxal phosphate. Pyridoxal phosphate + H2O <=> Pyridoxal + Orthophosphate (R00173, EC 3.1.3.74). Catalysed by pyridoxal phosphate phosphatase PHOSPHO2: 112564507.
  4-Hydroxy-2-oxoglutarate <=> Glyoxylate. 4-Hydroxy-2-oxoglutarate <=> Pyruvate + Glyoxylate (R00470, EC 4.1.3.16). Catalysed by 4-hydroxy-2-oxoglutarate aldolase: 112565420.
  L-Asparagine <=> L-Aspartate. L-Asparagine + H2O <=> L-Aspartate + Ammonia (R00485, EC 3.5.1.1). Catalysed by L-asparaginase / beta-aspartyl-peptidase: 112569850.
  L-Asparagine <=> L-Aspartate. ATP + L-Aspartate + L-Glutamine + H2O <=> AMP + Diphosphate + L-Asparagine + L-Glutamate (R00578, EC 6.3.5.4). Catalysed by asparagine synthase (glutamine-hydrolysing): 112564948.
  ITP <=> IDP. ITP + H2O <=> IDP + Orthophosphate (R00719, EC 3.6.1.5). Catalysed by apyrase: 112565406.
  IDP <=> IMP. IDP + H2O <=> IMP + Orthophosphate (R00961, EC 3.6.1.5, 3.6.1.6, 3.6.1.64). Catalysed by apyrase: 112565406; ectonucleoside triphosphate diphosphohydrolase 5/6: 112570778; soluble calcium-activated nucleotidase 1: 112556813; ectonucleoside triphosphate diphosphohydrolase 4: 112565036; U8 snoRNA-decapping enzyme: 112571937, 112572589.
  ITP <=> IMP. ITP + H2O <=> IMP + Diphosphate (R00720, EC 3.6.1.66). Catalysed by XTP/dITP diphosphohydrolase: 112574044.
  ITP <=> IDP. ATP + IDP <=> ADP + ITP (R00722, EC 2.7.4.6). Catalysed by nucleoside-diphosphate kinase: 112555258, 112559300, 112574364; adenylate/nucleoside-diphosphate kinase: 112566953.
  Ethanol <=> Acetaldehyde. Ethanol + NAD+ <=> Acetaldehyde + NADH + H+ (R00754, EC 1.1.1.1). Catalysed by S-(hydroxymethyl)glutathione dehydrogenase / alcohol dehydrogenase: 112557442.
  D-Sorbitol <=> D-Fructose. D-Sorbitol + NAD+ <=> D-Fructose + NADH + H+ (R00875, EC 1.1.1.14). Catalysed by L-iditol 2-dehydrogenase: 112554284, 112554285, 112554463, 112557492, 112565843.
  beta-Alanyl-L-arginine <=> beta-Alanine. ATP + L-Arginine + beta-Alanine <=> ADP + Orthophosphate + beta-Alanyl-L-arginine (R00912, EC 6.3.2.11). Catalysed by carnosine synthase: 112554628.
  P1,P4-Bis(5'-uridyl) tetraphosphate <=> UTP. P1,P4-Bis(5'-uridyl) tetraphosphate + H2O <=> UTP + UMP (R00969, EC 3.6.1.17). Catalysed by bis(5'-nucleosidyl)-tetraphosphatase: 112553481.
  Dolichyl phosphate D-mannose <=> GDP-mannose + Dolichyl phosphate. GDP-mannose + Dolichyl phosphate <=> GDP + Dolichyl phosphate D-mannose (R01009, EC 2.4.1.83). Catalysed by dolichol-phosphate mannosyltransferase: 112576586; dolichol phosphate-mannose biosynthesis regulatory protein: 112574885; dolichol-phosphate mannosyltransferase subunit 3: 112572542.
  D-Ribose <=> D-Ribose 5-phosphate. ATP + D-Ribose <=> ADP + D-Ribose 5-phosphate (R01051, EC 2.7.1.15). Catalysed by ribokinase: 112570036.
  ADP-ribose <=> D-Ribose 5-phosphate. ADP-ribose + H2O <=> AMP + D-Ribose 5-phosphate (R01054, EC 3.6.1.13, 3.6.1.53). Catalysed by manganese-dependent ADP-ribose/CDP-alcohol diphosphatase: 112566952; ADP-ribose diphosphatase / 8-oxo-dGDP phosphatase / ADP-D-ribose pyrophosphorylase: 112571706; ADP-ribose diphosphatase: 112562411.
  Histamine <=> L-Histidine. L-Histidine <=> Histamine + CO2 (R01167, EC 4.1.1.22). Catalysed by histidine decarboxylase: 112556141.
  P1,P4-Bis(5'-guanosyl) tetraphosphate <=> GTP. P1,P4-Bis(5'-guanosyl) tetraphosphate + H2O <=> GTP + GMP (R01232, EC 3.6.1.17). Catalysed by bis(5'-nucleosidyl)-tetraphosphatase: 112553481.
  2-Oxosuccinamate <=> Oxaloacetate. 2-Oxosuccinamate + H2O <=> Oxaloacetate + Ammonia (R00348, EC 3.5.1.3). Catalysed by omega-amidase: 112567997.
  Acyl-[acyl-carrier protein] <=> trans-2,3-Dehydroacyl-[acyl-carrier protein]. Acyl-[acyl-carrier protein] + NADP+ <=> trans-2,3-Dehydroacyl-[acyl-carrier protein] + NADPH + H+ (R01404, EC 1.3.1.-). Catalysed by fatty acid synthase, animal type: 112557139; mitochondrial enoyl-[acyl-carrier protein] reductase / trans-2-enoyl-CoA reductase: 112565856.
  D-Xylose <=> D-Xylonolactone. D-Xylose + NADP+ <=> D-Xylonolactone + NADPH + H+ (R01430, EC 1.1.1.179). Catalysed by dihydrodiol dehydrogenase / D-xylose 1-dehydrogenase (NADP): 112559213, 112560362, 112560510.
  D-Xylose <=> D-Xylulose (R01432, EC 5.3.1.5). Catalysed by xylose isomerase: 112574261.
  Cob(I)alamin <=> Cobamide coenzyme. ATP + Cob(I)alamin <=> Triphosphate + Cobamide coenzyme (R01492, EC 2.5.1.17). Catalysed by cob(I)alamin adenosyltransferase: 112563153.
  Deoxycytidine <=> dCMP. dCMP + H2O <=> Deoxycytidine + Orthophosphate (R01664, EC 3.1.3.5, 3.1.3.89). Catalysed by 5'-nucleotidase: 112557428, 112563728, 112564399, 112576917, 112577067; 5'-deoxynucleotidase: 112563090; 5'-nucleotidase: 112565820, 112565829, 112565830, 112566051.
  Butanoic acid <=> Butanoyl-CoA. ATP + Butanoic acid + CoA <=> AMP + Diphosphate + Butanoyl-CoA (R01176, EC 6.2.1.2). Catalysed by medium-chain acyl-CoA synthetase: 112571982.
  Pyridoxal <=> Pyridoxamine. Pyridoxamine + H2O + Oxygen <=> Pyridoxal + Ammonia + Hydrogen peroxide (R01710, EC 1.4.3.5). Catalysed by pyridoxamine 5'-phosphate oxidase: 112563472.
  Pyridoxal <=> Pyridoxine. Pyridoxine + Oxygen <=> Pyridoxal + Hydrogen peroxide (R01711, EC 1.4.3.5). Catalysed by pyridoxamine 5'-phosphate oxidase: 112563472.
  (R)-S-Lactoylglutathione <=> (R)-Lactate. (R)-S-Lactoylglutathione + H2O <=> Glutathione + (R)-Lactate (R01736, EC 3.1.2.6). Catalysed by hydroxyacylglutathione hydrolase: 112565272.
  Sedoheptulose <=> Sedoheptulose 7-phosphate. ATP + Sedoheptulose <=> ADP + Sedoheptulose 7-phosphate (R01844, EC 2.7.1.14). Catalysed by sedoheptulokinase: 112561262.
  D-Glucosamine <=> D-Glucosamine 6-phosphate. ATP + D-Glucosamine <=> ADP + D-Glucosamine 6-phosphate (R01961, EC 2.7.1.1). Catalysed by hexokinase: 112565245, 112565246.
  Histamine <=> Imidazole-4-acetaldehyde. Histamine + Oxygen + H2O <=> Imidazole-4-acetaldehyde + Ammonia + Hydrogen peroxide (R02150, EC 1.4.3.22). Catalysed by diamine oxidase: 112553730, 112554426, 112554427, 112554474, 112572350.
  Imidazole-4-acetaldehyde <=> Imidazole-4-acetate. Imidazole-4-acetaldehyde + NAD+ + H2O <=> Imidazole-4-acetate + NADH + H+ (R04065, EC 1.2.1.3). Catalysed by aldehyde dehydrogenase (NAD+): 112554276, 112566866; aldehyde dehydrogenase family 9 member A1: 112564937; aldehyde dehydrogenase family 7 member A1: 112553791.
  N-Methylhistamine <=> Methylimidazole acetaldehyde. N-Methylhistamine + H2O + Oxygen <=> Methylimidazole acetaldehyde + Ammonia + Hydrogen peroxide (R04674, EC 1.4.3.22, 1.4.3.4). Catalysed by monoamine oxidase: 112555119, 112555120, 112557312, 112557317; diamine oxidase: 112553730, 112554426, 112554427, 112554474, 112572350.
  Prostaglandin H2 <=> Prostaglandin G2. Prostaglandin H2 + Acceptor + H2O <=> Prostaglandin G2 + Reduced acceptor (R00073, EC 1.14.99.1). Catalysed by prostaglandin-endoperoxide synthase 2: 112575294.
  Prostaglandin G2 <=> Arachidonate. Arachidonate + 2 Oxygen <=> Prostaglandin G2 (R01590, EC 1.14.99.1). Catalysed by prostaglandin-endoperoxide synthase 2: 112575294.
  Arachidonate <=> Phosphatidylcholine. Phosphatidylcholine + H2O <=> 1-Acyl-sn-glycero-3-phosphocholine + Arachidonate (R01317, EC 3.1.1.4). Catalysed by secretory phospholipase A2: 112553300, 112553362, 112553393, 112562956, 112567135, 112573387; phospholipase B1, membrane-associated: 112570678; cytosolic phospholipase A2: 112555279, 112575287, 112575457; HRAS-like suppressor 3: 112557521, 112562227, 112562229, 112574994, 112575129, 112575198, 112575310, 112575311, 112575619, 112576001, 112576212, 112576320.
  Prostaglandin D2 <=> Prostaglandin H2. Prostaglandin H2 <=> Prostaglandin D2 (R02266, EC 5.3.99.2). Catalysed by prostaglandin-H2 D-isomerase / glutathione transferase: 112558233, 112572548, 112572549, 112572576, 112572744, 112575640, 112575643, 112575644, 112575977, 112575978, 112575980.
  Nicotinamide-beta-riboside <=> Nicotinamide. Nicotinamide-beta-riboside + Orthophosphate <=> Nicotinamide + alpha-D-Ribose 1-phosphate (R02294, EC 2.4.2.1). Catalysed by purine-nucleoside phosphorylase: 112571359, 112577150.
  Nicotinamide-beta-riboside <=> Nicotinamide D-ribonucleotide. Nicotinamide D-ribonucleotide + H2O <=> Nicotinamide-beta-riboside + Orthophosphate (R02323, EC 3.1.3.5). Catalysed by 5'-nucleotidase: 112557428, 112563728, 112564399, 112576917, 112577067; 5'-nucleotidase: 112565820, 112565829, 112565830, 112566051.
  Nicotinamide D-ribonucleotide <=> NAD+. NAD+ + H2O <=> AMP + Nicotinamide D-ribonucleotide (R00103, EC 3.6.1.22). Catalysed by NAD+ diphosphatase: 112553624.
  Nicotinamide D-ribonucleotide <=> NAD+. ATP + Nicotinamide D-ribonucleotide <=> Diphosphate + NAD+ (R00137, EC 2.7.7.1, 2.7.7.18). Catalysed by nicotinamide mononucleotide adenylyltransferase: 112564609.
  Nicotinamide D-ribonucleotide <=> Nicotinamide. Nicotinamide D-ribonucleotide + Diphosphate <=> Nicotinamide + 5-Phospho-alpha-D-ribose 1-diphosphate (R01271, EC 2.4.2.12). Catalysed by nicotinamide phosphoribosyltransferase: 112571701.
  Nicotinamide-beta-riboside <=> Nicotinamide D-ribonucleotide. ATP + Nicotinamide-beta-riboside <=> ADP + Nicotinamide D-ribonucleotide (R02324, EC 2.7.1.22). Catalysed by nicotinamide/nicotinate riboside kinase: 112553532.
  Bilirubin <=> Bilirubin beta-diglucuronide. 2 UDP-glucuronate + Bilirubin <=> 2 UDP + Bilirubin beta-diglucuronide (R02389, EC 2.4.1.17). Catalysed by glucuronosyltransferase: 112562471, 112564439, 112564447, 112567634, 112567635, 112567637, 112567638, 112567639, 112567640, 112567642, 112567643, 112567644, 112567645, 112567646, 112567647, 112567651, 112567652, 112567655, 112567658, 112569585, 112571694, 112573335, 112575339, 112576958, 112577342.
  Bilirubin <=> Biliverdin. Bilirubin + NAD+ <=> Biliverdin + NADH + H+ (R02391, EC 1.3.1.24). Catalysed by biliverdin reductase / flavin reductase: 112555334.
  Bilirubin <=> Biliverdin. Bilirubin + NADP+ <=> Biliverdin + NADPH + H+ (R02393, EC 1.3.1.24). Catalysed by biliverdin reductase / flavin reductase: 112555334.
  L-Rhamnonate <=> 2-Dehydro-3-deoxy-L-rhamnonate. L-Rhamnonate <=> 2-Dehydro-3-deoxy-L-rhamnonate + H2O (R03774, EC 4.2.1.90). Catalysed by L-rhamnonate dehydratase: 112559643, 112566491.
  Cysteamine <=> Hypotaurine. Cysteamine + Oxygen <=> Hypotaurine (R02467, EC 1.13.11.19). Catalysed by cysteamine dioxygenase: 112563606.
  Deoxycytidine <=> Deoxyuridine. Deoxycytidine + H2O <=> Deoxyuridine + Ammonia (R02485, EC 3.5.4.5). Catalysed by cytidine deaminase: 112557151.
  Deoxyuridine <=> dUMP. ATP + Deoxyuridine <=> ADP + dUMP (R02099, EC 2.7.1.21). Catalysed by thymidine kinase: 112553502, 112556370, 112556529, 112569529.
  Deoxyuridine <=> dUMP. dUMP + H2O <=> Deoxyuridine + Orthophosphate (R02102, EC 3.1.3.5, 3.1.3.89). Catalysed by 5'-nucleotidase: 112557428, 112563728, 112564399, 112576917, 112577067; 5'-deoxynucleotidase: 112563090; 5'-nucleotidase: 112565820, 112565829, 112565830, 112566051.
  Deoxyuridine <=> Uracil. Deoxyuridine + Orthophosphate <=> Uracil + 2-Deoxy-D-ribose 1-phosphate (R02484, EC 2.4.2.3, 2.4.2.4, 2.4.2.1). Catalysed by uridine phosphorylase: 112556038, 112557040; thymidine phosphorylase: 112566066; purine-nucleoside phosphorylase: 112571359, 112577150.
  Cinnamoyl-CoA <=> trans-Cinnamate. ATP + trans-Cinnamate + CoA <=> AMP + Diphosphate + Cinnamoyl-CoA (R02255, EC 6.2.1.12). Catalysed by 4-coumarate--CoA ligase: 112562303, 112564456, 112569953.
  (R)-Lactaldehyde <=> Methylglyoxal. (R)-Lactaldehyde + NAD+ <=> Methylglyoxal + NADH + H+ (R02527, EC 1.1.1.79). Catalysed by glyoxylate/hydroxypyruvate reductase: 112556418, 112556481, 112556482, 112556959, 112557523, 112559441, 112567491.
  (R)-S-Lactoylglutathione <=> Methylglyoxal. (R)-S-Lactoylglutathione <=> Glutathione + Methylglyoxal (R02530, EC 4.4.1.5). Catalysed by lactoylglutathione lyase: 112571187.
  Prostaglandin F2alpha <=> Prostaglandin E2. Prostaglandin F2alpha + NADP+ <=> Prostaglandin E2 + NADPH + H+ (R02581, EC 1.1.1.184, 1.1.1.189). Catalysed by carbonyl reductase 1: 112560870, 112560871.
  Prostaglandin E2 <=> Prostaglandin H2. Prostaglandin H2 <=> Prostaglandin E2 (R02265, EC 5.3.99.3). Catalysed by microsomal prostaglandin-E synthase 2: 112574666; cytosolic prostaglandin-E synthase: 112564093.
  N-Trimethyl-2-aminoethylphosphonate <=> CMP-N-trimethyl-2-aminoethylphosphonate. CTP + N-Trimethyl-2-aminoethylphosphonate <=> Diphosphate + CMP-N-trimethyl-2-aminoethylphosphonate (R02590, EC 2.7.7.15). Catalysed by choline-phosphate cytidylyltransferase: 112555113.
  CMP-N-trimethyl-2-aminoethylphosphonate <=> Diacylglyceryl-N-trimethyl-2-aminoethylphosphonate. CMP-N-trimethyl-2-aminoethylphosphonate + 1,2-Diacyl-sn-glycerol <=> CMP + Diacylglyceryl-N-trimethyl-2-aminoethylphosphonate (R04922, EC 2.7.8.2). Catalysed by choline/ethanolamine phosphotransferase: 112560592.
  beta-D-Fructose 2,6-bisphosphate <=> beta-D-Fructose 6-phosphate. beta-D-Fructose 2,6-bisphosphate + H2O <=> beta-D-Fructose 6-phosphate + Orthophosphate (R02731, EC 3.1.3.46). Catalysed by 6-phosphofructo-2-kinase / fructose-2,6-biphosphatase 3: 112572958; fructose-2,6-bisphosphatase: 112565631.
  beta-D-Fructose 6-phosphate <=> alpha-D-Glucose 6-phosphate. alpha-D-Glucose 6-phosphate <=> beta-D-Fructose 6-phosphate (R02740, EC 5.3.1.9). Catalysed by glucose-6-phosphate isomerase: 112576813.
  2-Deoxy-D-ribose 1-phosphate <=> 2-Deoxy-D-ribose 5-phosphate (R02749, EC 5.4.2.7). Catalysed by phosphoglucomutase / phosphopentomutase: 112558872.
  2-Deoxy-D-ribose 5-phosphate <=> D-Glyceraldehyde 3-phosphate. 2-Deoxy-D-ribose 5-phosphate <=> D-Glyceraldehyde 3-phosphate + Acetaldehyde (R01066, EC 4.1.2.4). Catalysed by deoxyribose-phosphate aldolase: 112566645.
  2-Deoxy-D-ribose 5-phosphate <=> Deoxyribose. 2-Deoxy-D-ribose 5-phosphate + ADP <=> Deoxyribose + ATP (R02750, EC 2.7.1.15). Catalysed by ribokinase: 112570036.
  P1,P4-Bis(5'-xanthosyl) tetraphosphate <=> XTP. P1,P4-Bis(5'-xanthosyl) tetraphosphate + H2O <=> XTP + Xanthosine 5'-phosphate (R02805, EC 3.6.1.17). Catalysed by bis(5'-nucleosidyl)-tetraphosphatase: 112553481.
  XTP <=> Xanthosine 5'-phosphate. XTP + H2O <=> Xanthosine 5'-phosphate + Diphosphate (R02720, EC 3.6.1.66). Catalysed by XTP/dITP diphosphohydrolase: 112574044.
  5-Hydroxyindoleacetaldehyde <=> Serotonin. Serotonin + H2O + Oxygen <=> 5-Hydroxyindoleacetaldehyde + Ammonia + Hydrogen peroxide (R02908, EC 1.4.3.4). Catalysed by monoamine oxidase: 112555119, 112555120, 112557312, 112557317.
  Pantetheine <=> Pantetheine 4'-phosphate. ATP + Pantetheine <=> ADP + Pantetheine 4'-phosphate (R02971, EC 2.7.1.33). Catalysed by type II pantothenate kinase: 112565320.
  Pantetheine <=> Pantothenate. Pantetheine + H2O <=> Pantothenate + Cysteamine (R02973, EC 3.5.1.92). Catalysed by pantetheine hydrolase: 112557879, 112570933.
  Leukotriene B4 <=> Leukotriene A4. Leukotriene A4 + H2O <=> Leukotriene B4 (R03057, EC 3.3.2.6). Catalysed by leukotriene-A4 hydrolase: 112571573.
  Leukotriene A4 <=> 5(S)-HPETE. 5(S)-HPETE <=> Leukotriene A4 + H2O (R03058, EC 1.13.11.34). Catalysed by arachidonate 5-lipoxygenase: 112558951.
  5(S)-HPETE <=> Arachidonate. Arachidonate + Oxygen <=> 5(S)-HPETE (R01595, EC 1.13.11.34). Catalysed by arachidonate 5-lipoxygenase: 112558951.
  5(S)-HPETE <=> 5(S)-HETE. 2 Glutathione + 5(S)-HPETE <=> Glutathione disulfide + 5(S)-HETE + H2O (R07034, EC 1.11.1.12). Catalysed by phospholipid-hydroperoxide glutathione peroxidase: 112554193, 112573590.
  4-Trimethylammoniobutanal <=> 4-Trimethylammoniobutanoate. 4-Trimethylammoniobutanal + NAD+ + H2O <=> 4-Trimethylammoniobutanoate + NADH + H+ (R03283, EC 1.2.1.3, 1.2.1.47). Catalysed by aldehyde dehydrogenase (NAD+): 112554276, 112566866; aldehyde dehydrogenase family 9 member A1: 112564937; aldehyde dehydrogenase family 7 member A1: 112553791.
  Pseudouridine <=> Pseudouridine 5'-phosphate. ATP + Pseudouridine <=> ADP + Pseudouridine 5'-phosphate (R03315, EC 2.7.1.83). Catalysed by pseudouridylate synthase / pseudouridine kinase: 112561845.
  Procollagen 5-hydroxy-L-lysine <=> 5-(D-Galactosyloxy)-L-lysine-procollagen. UDP-alpha-D-galactose + Procollagen 5-hydroxy-L-lysine <=> UDP + 5-(D-Galactosyloxy)-L-lysine-procollagen (R03380, EC 2.4.1.50). Catalysed by collagen beta-1,O-galactosyltransferase: 112575220.
  L-Hydroxylysine <=> 5-Phosphooxy-L-lysine. GTP + L-Hydroxylysine <=> GDP + 5-Phosphooxy-L-lysine (R03378, EC 2.7.1.81). Catalysed by hydroxylysine kinase: 112567105, 112573837, 112576306.
  N6,N6,N6-Trimethyl-L-lysine <=> (3S)-3-Hydroxy-N6,N6,N6-trimethyl-L-lysine. N6,N6,N6-Trimethyl-L-lysine + 2-Oxoglutarate + Oxygen <=> (3S)-3-Hydroxy-N6,N6,N6-trimethyl-L-lysine + Succinate + CO2 (R03451, EC 1.14.11.8). Catalysed by trimethyllysine dioxygenase: 112555638.
  1D-myo-Inositol 3,4,5,6-tetrakisphosphate <=> 1D-myo-Inositol 1,3,4,5,6-pentakisphosphate. ATP + 1D-myo-Inositol 3,4,5,6-tetrakisphosphate <=> ADP + 1D-myo-Inositol 1,3,4,5,6-pentakisphosphate (R03479, EC 2.7.1.134). Catalysed by inositol-1,3,4-trisphosphate 5/6-kinase / inositol-tetrakisphosphate 1-kinase: 112570001.
  Phylloquinone <=> Vitamin K1 epoxide. Phylloquinone + Oxidized dithiothreitol + H2O <=> Vitamin K1 epoxide + Dithiothreitol (R03511, EC 1.17.4.4). Catalysed by vitamin-K-epoxide reductase (warfarin-sensitive): 112561177, 112562931.
  Vitamin K1 epoxide <=> Phylloquinol. Gla protein + Vitamin K1 epoxide + H2O <=> Gla protein precursor + Phylloquinol + CO2 + Oxygen (R05144, EC 4.1.1.90). Catalysed by vitamin K-dependent gamma-carboxylase: 112576487.
  2-Hydroxyglutarate <=> 2-Oxoglutarate. 2-Hydroxyglutarate + FAD <=> 2-Oxoglutarate + FADH2 (R03534, EC 1.1.99.2). Catalysed by 2-hydroxyglutarate dehydrogenase: 112562380.
  Carbamate <=> Carbamoyl phosphate. ATP + Carbamate <=> ADP + Carbamoyl phosphate (R01395, EC 6.3.5.5). Catalysed by carbamoyl-phosphate synthase / aspartate carbamoyltransferase / dihydroorotase: 112573344.
  L-Selenocysteine <=> L-Alanine + Hydrogen selenide. L-Selenocysteine + Reduced acceptor <=> Hydrogen selenide + L-Alanine + Acceptor (R03599, EC 4.4.1.16). Catalysed by selenocysteine lyase: 112555828.
  Hydrogen selenide <=> Selenophosphoric acid. ATP + Hydrogen selenide + H2O <=> AMP + Selenophosphoric acid + Orthophosphate (R03595, EC 2.7.9.3). Catalysed by selenide, water dikinase: 112571843.
  Linoleate <=> Phosphatidylcholine. Phosphatidylcholine + H2O <=> 1-Acyl-sn-glycero-3-phosphocholine + Linoleate (R07064, EC 3.1.1.4). Catalysed by secretory phospholipase A2: 112553300, 112553362, 112553393, 112562956, 112567135, 112573387; phospholipase B1, membrane-associated: 112570678; cytosolic phospholipase A2: 112555279, 112575287, 112575457; HRAS-like suppressor 3: 112557521, 112562227, 112562229, 112574994, 112575129, 112575198, 112575310, 112575311, 112575619, 112576001, 112576212, 112576320.
  Glutaminyl-tRNA <=> L-Glutamine. ATP + L-Glutamine + tRNA(Gln) <=> AMP + Diphosphate + Glutaminyl-tRNA (R03652, EC 6.1.1.18). Catalysed by glutaminyl-tRNA synthetase: 112572098.
  5,6-Dihydroxyindole <=> Indole-5,6-quinone. 2 5,6-Dihydroxyindole + Oxygen <=> 2 Indole-5,6-quinone + 2 H2O (R04884, EC 1.14.18.1). Catalysed by tyrosinase: 112576568.
  2-Dehydro-3-deoxy-L-fuconate <=> L-Fuconate. L-Fuconate <=> 2-Dehydro-3-deoxy-L-fuconate + H2O (R03688, EC 4.2.1.68). Catalysed by L-fuconate dehydratase: 112573207.
  Aminoacetone <=> Methylglyoxal. Aminoacetone + H2O + Oxygen <=> Methylglyoxal + Ammonia + Hydrogen peroxide (R02529, EC 1.4.3.4). Catalysed by monoamine oxidase: 112555119, 112555120, 112557312, 112557317.
  Linoleoyl-CoA <=> gamma-Linolenoyl-CoA. Linoleoyl-CoA + 2 Ferrocytochrome b5 + Oxygen + 2 H+ <=> gamma-Linolenoyl-CoA + 2 Ferricytochrome b5 + 2 H2O (R03814, EC 1.14.19.3). Catalysed by acyl-CoA 6-desaturase (Delta-6 desaturase): 112556233, 112566738.
  Tryparedoxin <=> Tryparedoxin disulfide. 2'-Deoxyribonucleoside diphosphate + Tryparedoxin disulfide + H2O <=> Ribonucleoside diphosphate + Tryparedoxin (R08363, EC 1.17.4.1). Catalysed by ribonucleoside-diphosphate reductase subunit M1: 112560420; ribonucleoside-diphosphate reductase subunit M2: 112573879.
  Protein lysine <=> Protein N6-methyl-L-lysine. Protein lysine + S-Adenosyl-L-methionine <=> Protein N6-methyl-L-lysine + S-Adenosyl-L-homocysteine (R03875, EC 2.1.1.354, 2.1.1.355, 2.1.1.356, 2.1.1.357, 2.1.1.360, 2.1.1.361, 2.1.1.367, 2.1.1.60). Catalysed by [histone H3]-lysine9 N-methyltransferase (ecotropic virus integration site 1 protein): 112555872; [histone H3]-lysine4 N-trimethyltransferase ASH1L: 112553748; [histone H3]-lysine4 N-trimethyltransferase MLL3: 112558293, 112558303; [histone H3]-lysine4 N-trimethyltransferase MLL5: 112571801; [histone H3]-lysine9 N-trimethyltransferase SUV39H: 112571751; [histone H3]-lysine9 N-trimethyltransferase EHMT: 112575399; [histone H3]-lysine4 N-trimethyltransferase SETD1: 112561436; [histone H3]-lysine4/36 N-trimethyltransferase SMYD: 112576224; [histone H3]-lysine79 N-trimethyltransferase: 112573676; [histone H4]-lysine20 N-methyltransferase SETD8: 112562936; [histone H3]-lysine27 N-trimethyltransferase EZH2: 112556350; [histone H3]-lysine36 N-dimethyltransferase SETMAR: 112571935; calmodulin-lysine N-methyltransferase: 112571102.
  Protein N6-methyl-L-lysine <=> Protein N6,N6-dimethyl-L-lysine. S-Adenosyl-L-methionine + Protein N6-methyl-L-lysine <=> S-Adenosyl-L-homocysteine + Protein N6,N6-dimethyl-L-lysine (R04866, EC 2.1.1.354, 2.1.1.355, 2.1.1.356, 2.1.1.357, 2.1.1.360, 2.1.1.362, 2.1.1.60). Catalysed by [histone H3]-lysine4 N-trimethyltransferase ASH1L: 112553748; [histone H3]-lysine4 N-trimethyltransferase MLL3: 112558293, 112558303; [histone H3]-lysine4 N-trimethyltransferase MLL5: 112571801; [histone H3]-lysine9 N-trimethyltransferase SUV39H: 112571751; [histone H3]-lysine9 N-trimethyltransferase EHMT: 112575399; [histone H3]-lysine4 N-trimethyltransferase SETD1: 112561436; [histone H3]-lysine4/36 N-trimethyltransferase SMYD: 112576224; [histone H3]-lysine79 N-trimethyltransferase: 112573676; [histone H4]-N-methyl-L-lysine20 N-methyltransferase: 112560425; [histone H3]-lysine27 N-trimethyltransferase EZH2: 112556350; [histone H3]-lysine36 N-dimethyltransferase SETMAR: 112571935; calmodulin-lysine N-methyltransferase: 112571102.
  Protein N6,N6-dimethyl-L-lysine <=> Protein N6,N6,N6-trimethyl-L-lysine. S-Adenosyl-L-methionine + Protein N6,N6-dimethyl-L-lysine <=> S-Adenosyl-L-homocysteine + Protein N6,N6,N6-trimethyl-L-lysine (R04867, EC 2.1.1.354, 2.1.1.355, 2.1.1.356, 2.1.1.360, 2.1.1.366, 2.1.1.60). Catalysed by [histone H3]-lysine4 N-trimethyltransferase ASH1L: 112553748; [histone H3]-lysine4 N-trimethyltransferase MLL3: 112558293, 112558303; [histone H3]-lysine4 N-trimethyltransferase MLL5: 112571801; [histone H3]-lysine9 N-trimethyltransferase SUV39H: 112571751; [histone H3]-lysine9 N-trimethyltransferase EHMT: 112575399; [histone H3]-N6,N6-dimethyl-lysine9 N-methyltransferase: 112559730; [histone H3]-lysine4 N-trimethyltransferase SETD1: 112561436; [histone H3]-lysine4/36 N-trimethyltransferase SMYD: 112576224; [histone H3]-lysine79 N-trimethyltransferase: 112573676; [histone H3]-lysine27 N-trimethyltransferase EZH2: 112556350; calmodulin-lysine N-methyltransferase: 112571102.
  Glutaminyl-tRNA <=> L-Glutamyl-tRNA(Gln). Glutaminyl-tRNA + L-Glutamate + Orthophosphate + ADP <=> L-Glutamyl-tRNA(Gln) + L-Glutamine + ATP + H2O (R03905, EC 6.3.5.7). Catalysed by aspartyl-tRNA(Asn)/glutamyl-tRNA(Gln) amidotransferase subunit A: 112567305; aspartyl-tRNA(Asn)/glutamyl-tRNA(Gln) amidotransferase subunit B: 112577153; aspartyl-tRNA(Asn)/glutamyl-tRNA(Gln) amidotransferase subunit C: 112562328.
  3-Hydroxyisovaleryl-CoA <=> 3-Methylcrotonyl-CoA. 3-Hydroxyisovaleryl-CoA <=> 3-Methylcrotonyl-CoA + H2O (R04137, EC 4.2.1.17). Catalysed by enoyl-CoA hydratase: 112570641; enoyl-CoA hydratase / 3-hydroxyacyl-CoA dehydrogenase / 3,2-trans-enoyl-CoA isomerase: 112564830; enoyl-CoA hydratase / long-chain 3-hydroxyacyl-CoA dehydrogenase: 112574360.
  2-Acyl-1-alkyl-sn-glycero-3-phosphate <=> 1-Alkyl-2-acylglycerol. 2-Acyl-1-alkyl-sn-glycero-3-phosphate + H2O <=> 1-Alkyl-2-acylglycerol + Orthophosphate (R04162, EC 3.1.3.4). Catalysed by phospholipid phosphatase: 112559219, 112573781, 112574067.
  Globoside <=> alpha-D-Galactosyl-(1->4)-beta-D-galactosyl-(1->4)-beta-D-glucosyl-(1<->1)-ceramide. alpha-D-Galactosyl-(1->4)-beta-D-galactosyl-(1->4)-beta-D-glucosyl-(1<->1)-ceramide + N-Acetyl-D-galactosamine <=> Globoside + H2O (R04184, EC 3.2.1.52). Catalysed by hexosaminidase: 112553991, 112571424, 112571470, 112572779, 112575770, 112576421.
  (2S,3S)-3-Hydroxy-2-methylbutanoyl-CoA <=> 2-Methylacetoacetyl-CoA. (2S,3S)-3-Hydroxy-2-methylbutanoyl-CoA + NAD+ <=> 2-Methylacetoacetyl-CoA + NADH + H+ (R04203, EC 1.1.1.178, 1.1.1.35). Catalysed by 3-hydroxyacyl-CoA dehydrogenase: 112569773; enoyl-CoA hydratase / 3-hydroxyacyl-CoA dehydrogenase / 3,2-trans-enoyl-CoA isomerase: 112564830; 3-hydroxyacyl-CoA dehydrogenase / 3-hydroxy-2-methylbutyryl-CoA dehydrogenase: 112572112.
  (2S,3S)-3-Hydroxy-2-methylbutanoyl-CoA <=> 2-Methylbut-2-enoyl-CoA. (2S,3S)-3-Hydroxy-2-methylbutanoyl-CoA <=> 2-Methylbut-2-enoyl-CoA + H2O (R04204, EC 4.2.1.17). Catalysed by enoyl-CoA hydratase: 112570641; enoyl-CoA hydratase / 3-hydroxyacyl-CoA dehydrogenase / 3,2-trans-enoyl-CoA isomerase: 112564830; enoyl-CoA hydratase / long-chain 3-hydroxyacyl-CoA dehydrogenase: 112574360.
